Model Exported from COBRA Toolbox (emilpaulitz/PCM): Lightreactions (part 27 of 52)
Organism: an organism or community that the file does not name
1629 reactions and 110 genes.

1001. photosystem II (PSII_h_EXP_42), EC 1.10.3.9
   2 H2O, water [chloroplast] + 4 H+, proton [chloroplast] + 4 Photon [chloroplast] + 2 Plastoquinone-9 [chloroplast] + 0.0101535 prot_G00236 [chloroplast] + 0.00851752 prot_G00247 [chloroplast] + 0.0043989 prot_G00294 [chloroplast] + 0.00585607 prot_G00357 [chloroplast] + 0.00411388 prot_G00602 [chloroplast] + 0.00354605 prot_G00645 [chloroplast] + 0.00334461 prot_G00899 [chloroplast] + 0.00721216 prot_G00996 [chloroplast] + 0.0106338 prot_G01424 [chloroplast] + 0.0266649 prot_G01623 [chloroplast] + 0.0170967 prot_G01637 [chloroplast] + 0.0033811 prot_G01701 [chloroplast] + 0.0118793 prot_G01719 [chloroplast] + 0.0144323 prot_P56761 [chloroplast] + 0.00342562 prot_P56779 [chloroplast] + 0.00150243 prot_P56781 [chloroplast] + 0.0025454 prot_P56782 [chloroplast] + 0.00239724 prot_P56790 [chloroplast] + 0.00163125 prot_P60129 [chloroplast] + 0.00139477 prot_P61839 [chloroplast] + 0.00161446 prot_P62095 [chloroplast] + 0.00152104 prot_P62100 [chloroplast] + 0.00138054 prot_P62109 [chloroplast] + 0.00172321 prot_P62113 [chloroplast] → O2, oxygen [chloroplast] + 4 H+, proton [thylakoidLumen] + 2 Plastoquinol-9 [chloroplast]
   Genes: ATSah_0_CG10560 and ATSah_0_CG10890 and ATSah_0_CG10980 and ATSah_0_CG11620 and ATSah_0_1G15510 and ATSah_0_1G42560 and ATSah_0_1G60130 and ATSah_0_1G70900 and ATSah_0_2G15380 and ATSah_0_2G30860 and ATSah_0_3G30240 and ATSah_0_4G29200 and ATSah_0_5G64760 and AtCg00070 and AtCg00080 and AtCg00220 and AtCg00270 and AtCg00300 and AtCg00550 and AtCg00560 and AtCg00570 and AtCg00580 and AtCg00690 and AtCg00700

1002. photosystem II (PSII_h_EXP_420), EC 1.10.3.9
   2 H2O, water [chloroplast] + 4 H+, proton [chloroplast] + 4 Photon [chloroplast] + 2 Plastoquinone-9 [chloroplast] + 0.0101535 prot_G00236 [chloroplast] + 0.00851752 prot_G00247 [chloroplast] + 0.0043989 prot_G00294 [chloroplast] + 0.00585607 prot_G00357 [chloroplast] + 0.00411388 prot_G00602 [chloroplast] + 0.00354605 prot_G00645 [chloroplast] + 0.00334461 prot_G00899 [chloroplast] + 0.00747528 prot_G01087 [chloroplast] + 0.0106338 prot_G01424 [chloroplast] + 0.0266649 prot_G01623 [chloroplast] + 0.0118793 prot_G01662 [chloroplast] + 0.0033811 prot_G01701 [chloroplast] + 0.0170967 prot_G01712 [chloroplast] + 0.0144323 prot_P56761 [chloroplast] + 0.00342562 prot_P56779 [chloroplast] + 0.00150243 prot_P56781 [chloroplast] + 0.0025454 prot_P56782 [chloroplast] + 0.00239724 prot_P56790 [chloroplast] + 0.00163125 prot_P60129 [chloroplast] + 0.00139477 prot_P61839 [chloroplast] + 0.00161446 prot_P62095 [chloroplast] + 0.00152104 prot_P62100 [chloroplast] + 0.00138054 prot_P62109 [chloroplast] + 0.00172321 prot_P62113 [chloroplast] → O2, oxygen [chloroplast] + 4 H+, proton [thylakoidLumen] + 2 Plastoquinol-9 [chloroplast]
   Genes: ATSah_0_CG10150 and ATSah_0_CG10560 and ATSah_0_CG10880 and ATSah_0_CG10890 and ATSah_0_1G15510 and ATSah_0_1G42560 and ATSah_0_1G60130 and ATSah_0_1G70900 and ATSah_0_2G15380 and ATSah_0_2G30860 and ATSah_0_3G30240 and ATSah_0_4G14820 and ATSah_0_5G64760 and AtCg00070 and AtCg00080 and AtCg00220 and AtCg00270 and AtCg00300 and AtCg00550 and AtCg00560 and AtCg00570 and AtCg00580 and AtCg00690 and AtCg00700

1003. photosystem II (PSII_h_EXP_421), EC 1.10.3.9
   2 H2O, water [chloroplast] + 4 H+, proton [chloroplast] + 4 Photon [chloroplast] + 2 Plastoquinone-9 [chloroplast] + 0.0101535 prot_G00236 [chloroplast] + 0.00851752 prot_G00247 [chloroplast] + 0.0043989 prot_G00294 [chloroplast] + 0.00585607 prot_G00357 [chloroplast] + 0.00411388 prot_G00602 [chloroplast] + 0.00354605 prot_G00645 [chloroplast] + 0.00334461 prot_G00899 [chloroplast] + 0.00747528 prot_G01087 [chloroplast] + 0.0106338 prot_G01424 [chloroplast] + 0.0033811 prot_G01701 [chloroplast] + 0.0118793 prot_G01704 [chloroplast] + 0.0170967 prot_G01712 [chloroplast] + 0.0266649 prot_G01737 [chloroplast] + 0.0144323 prot_P56761 [chloroplast] + 0.00342562 prot_P56779 [chloroplast] + 0.00150243 prot_P56781 [chloroplast] + 0.0025454 prot_P56782 [chloroplast] + 0.00239724 prot_P56790 [chloroplast] + 0.00163125 prot_P60129 [chloroplast] + 0.00139477 prot_P61839 [chloroplast] + 0.00161446 prot_P62095 [chloroplast] + 0.00152104 prot_P62100 [chloroplast] + 0.00138054 prot_P62109 [chloroplast] + 0.00172321 prot_P62113 [chloroplast] → O2, oxygen [chloroplast] + 4 H+, proton [thylakoidLumen] + 2 Plastoquinol-9 [chloroplast]
   Genes: ATSah_0_CG10040 and ATSah_0_CG10660 and ATSah_0_CG10880 and ATSah_0_CG10890 and ATSah_0_1G15510 and ATSah_0_1G42560 and ATSah_0_1G60130 and ATSah_0_1G70900 and ATSah_0_2G15380 and ATSah_0_2G30860 and ATSah_0_3G30240 and ATSah_0_4G14820 and ATSah_0_5G64760 and AtCg00070 and AtCg00080 and AtCg00220 and AtCg00270 and AtCg00300 and AtCg00550 and AtCg00560 and AtCg00570 and AtCg00580 and AtCg00690 and AtCg00700

1004. photosystem II (PSII_h_EXP_422), EC 1.10.3.9
   2 H2O, water [chloroplast] + 4 H+, proton [chloroplast] + 4 Photon [chloroplast] + 2 Plastoquinone-9 [chloroplast] + 0.0101535 prot_G00236 [chloroplast] + 0.00851752 prot_G00247 [chloroplast] + 0.0043989 prot_G00294 [chloroplast] + 0.00585607 prot_G00357 [chloroplast] + 0.00411388 prot_G00602 [chloroplast] + 0.00354605 prot_G00645 [chloroplast] + 0.00334461 prot_G00899 [chloroplast] + 0.00747528 prot_G01087 [chloroplast] + 0.0106338 prot_G01424 [chloroplast] + 0.0266649 prot_G01623 [chloroplast] + 0.0170967 prot_G01637 [chloroplast] + 0.0033811 prot_G01701 [chloroplast] + 0.0118793 prot_G01704 [chloroplast] + 0.0144323 prot_P56761 [chloroplast] + 0.00342562 prot_P56779 [chloroplast] + 0.00150243 prot_P56781 [chloroplast] + 0.0025454 prot_P56782 [chloroplast] + 0.00239724 prot_P56790 [chloroplast] + 0.00163125 prot_P60129 [chloroplast] + 0.00139477 prot_P61839 [chloroplast] + 0.00161446 prot_P62095 [chloroplast] + 0.00152104 prot_P62100 [chloroplast] + 0.00138054 prot_P62109 [chloroplast] + 0.00172321 prot_P62113 [chloroplast] → O2, oxygen [chloroplast] + 4 H+, proton [thylakoidLumen] + 2 Plastoquinol-9 [chloroplast]
   Genes: ATSah_0_CG10040 and ATSah_0_CG10560 and ATSah_0_CG10890 and ATSah_0_CG10980 and ATSah_0_1G15510 and ATSah_0_1G42560 and ATSah_0_1G60130 and ATSah_0_1G70900 and ATSah_0_2G15380 and ATSah_0_2G30860 and ATSah_0_3G30240 and ATSah_0_4G14820 and ATSah_0_5G64760 and AtCg00070 and AtCg00080 and AtCg00220 and AtCg00270 and AtCg00300 and AtCg00550 and AtCg00560 and AtCg00570 and AtCg00580 and AtCg00690 and AtCg00700

1005. photosystem II (PSII_h_EXP_423), EC 1.10.3.9
   2 H2O, water [chloroplast] + 4 H+, proton [chloroplast] + 4 Photon [chloroplast] + 2 Plastoquinone-9 [chloroplast] + 0.0101535 prot_G00236 [chloroplast] + 0.00851752 prot_G00247 [chloroplast] + 0.0043989 prot_G00294 [chloroplast] + 0.00585607 prot_G00357 [chloroplast] + 0.00411388 prot_G00602 [chloroplast] + 0.00354605 prot_G00645 [chloroplast] + 0.00334461 prot_G00899 [chloroplast] + 0.00747528 prot_G01087 [chloroplast] + 0.0106338 prot_G01424 [chloroplast] + 0.0033811 prot_G01591 [chloroplast] + 0.0266649 prot_G01623 [chloroplast] + 0.0118793 prot_G01704 [chloroplast] + 0.0170967 prot_G01712 [chloroplast] + 0.0144323 prot_P56761 [chloroplast] + 0.00342562 prot_P56779 [chloroplast] + 0.00150243 prot_P56781 [chloroplast] + 0.0025454 prot_P56782 [chloroplast] + 0.00239724 prot_P56790 [chloroplast] + 0.00163125 prot_P60129 [chloroplast] + 0.00139477 prot_P61839 [chloroplast] + 0.00161446 prot_P62095 [chloroplast] + 0.00152104 prot_P62100 [chloroplast] + 0.00138054 prot_P62109 [chloroplast] + 0.00172321 prot_P62113 [chloroplast] → O2, oxygen [chloroplast] + 4 H+, proton [thylakoidLumen] + 2 Plastoquinol-9 [chloroplast]
   Genes: ATSah_0_CG10040 and ATSah_0_CG10560 and ATSah_0_CG10880 and ATSah_0_CG10990 and ATSah_0_1G15510 and ATSah_0_1G42560 and ATSah_0_1G60130 and ATSah_0_1G70900 and ATSah_0_2G15380 and ATSah_0_2G30860 and ATSah_0_3G30240 and ATSah_0_4G14820 and ATSah_0_5G64760 and AtCg00070 and AtCg00080 and AtCg00220 and AtCg00270 and AtCg00300 and AtCg00550 and AtCg00560 and AtCg00570 and AtCg00580 and AtCg00690 and AtCg00700

1006. photosystem II (PSII_h_EXP_424), EC 1.10.3.9
   2 H2O, water [chloroplast] + 4 H+, proton [chloroplast] + 4 Photon [chloroplast] + 2 Plastoquinone-9 [chloroplast] + 0.0101535 prot_G00236 [chloroplast] + 0.00851752 prot_G00247 [chloroplast] + 0.0043989 prot_G00294 [chloroplast] + 0.00585607 prot_G00357 [chloroplast] + 0.00411388 prot_G00602 [chloroplast] + 0.00354605 prot_G00645 [chloroplast] + 0.00334461 prot_G00899 [chloroplast] + 0.00747528 prot_G01087 [chloroplast] + 0.0106338 prot_G01424 [chloroplast] + 0.0033811 prot_G01591 [chloroplast] + 0.0170967 prot_G01606 [chloroplast] + 0.0118793 prot_G01662 [chloroplast] + 0.0266649 prot_G01748 [chloroplast] + 0.0144323 prot_P56761 [chloroplast] + 0.00342562 prot_P56779 [chloroplast] + 0.00150243 prot_P56781 [chloroplast] + 0.0025454 prot_P56782 [chloroplast] + 0.00239724 prot_P56790 [chloroplast] + 0.00163125 prot_P60129 [chloroplast] + 0.00139477 prot_P61839 [chloroplast] + 0.00161446 prot_P62095 [chloroplast] + 0.00152104 prot_P62100 [chloroplast] + 0.00138054 prot_P62109 [chloroplast] + 0.00172321 prot_P62113 [chloroplast] → O2, oxygen [chloroplast] + 4 H+, proton [thylakoidLumen] + 2 Plastoquinol-9 [chloroplast]
   Genes: ATSah_0_CG10150 and ATSah_0_CG10210 and ATSah_0_CG10990 and ATSah_0_CG11090 and ATSah_0_1G15510 and ATSah_0_1G42560 and ATSah_0_1G60130 and ATSah_0_1G70900 and ATSah_0_2G15380 and ATSah_0_2G30860 and ATSah_0_3G30240 and ATSah_0_4G14820 and ATSah_0_5G64760 and AtCg00070 and AtCg00080 and AtCg00220 and AtCg00270 and AtCg00300 and AtCg00550 and AtCg00560 and AtCg00570 and AtCg00580 and AtCg00690 and AtCg00700

1007. photosystem II (PSII_h_EXP_425), EC 1.10.3.9
   2 H2O, water [chloroplast] + 4 H+, proton [chloroplast] + 4 Photon [chloroplast] + 2 Plastoquinone-9 [chloroplast] + 0.0101535 prot_G00236 [chloroplast] + 0.00851752 prot_G00247 [chloroplast] + 0.0043989 prot_G00294 [chloroplast] + 0.00585607 prot_G00357 [chloroplast] + 0.00411388 prot_G00602 [chloroplast] + 0.00354605 prot_G00645 [chloroplast] + 0.00334461 prot_G00899 [chloroplast] + 0.00747528 prot_G01087 [chloroplast] + 0.0106338 prot_G01424 [chloroplast] + 0.0170967 prot_G01637 [chloroplast] + 0.0118793 prot_G01662 [chloroplast] + 0.0033811 prot_G01673 [chloroplast] + 0.0266649 prot_G01748 [chloroplast] + 0.0144323 prot_P56761 [chloroplast] + 0.00342562 prot_P56779 [chloroplast] + 0.00150243 prot_P56781 [chloroplast] + 0.0025454 prot_P56782 [chloroplast] + 0.00239724 prot_P56790 [chloroplast] + 0.00163125 prot_P60129 [chloroplast] + 0.00139477 prot_P61839 [chloroplast] + 0.00161446 prot_P62095 [chloroplast] + 0.00152104 prot_P62100 [chloroplast] + 0.00138054 prot_P62109 [chloroplast] + 0.00172321 prot_P62113 [chloroplast] → O2, oxygen [chloroplast] + 4 H+, proton [thylakoidLumen] + 2 Plastoquinol-9 [chloroplast]
   Genes: ATSah_0_CG10150 and ATSah_0_CG10210 and ATSah_0_CG10980 and ATSah_0_CG11100 and ATSah_0_1G15510 and ATSah_0_1G42560 and ATSah_0_1G60130 and ATSah_0_1G70900 and ATSah_0_2G15380 and ATSah_0_2G30860 and ATSah_0_3G30240 and ATSah_0_4G14820 and ATSah_0_5G64760 and AtCg00070 and AtCg00080 and AtCg00220 and AtCg00270 and AtCg00300 and AtCg00550 and AtCg00560 and AtCg00570 and AtCg00580 and AtCg00690 and AtCg00700

1008. photosystem II (PSII_h_EXP_426), EC 1.10.3.9
   2 H2O, water [chloroplast] + 4 H+, proton [chloroplast] + 4 Photon [chloroplast] + 2 Plastoquinone-9 [chloroplast] + 0.0101535 prot_G00236 [chloroplast] + 0.00851752 prot_G00247 [chloroplast] + 0.0043989 prot_G00294 [chloroplast] + 0.00585607 prot_G00357 [chloroplast] + 0.00411388 prot_G00602 [chloroplast] + 0.00354605 prot_G00645 [chloroplast] + 0.00334461 prot_G00899 [chloroplast] + 0.00747528 prot_G01087 [chloroplast] + 0.0106338 prot_G01424 [chloroplast] + 0.0170967 prot_G01606 [chloroplast] + 0.0033811 prot_G01673 [chloroplast] + 0.0118793 prot_G01704 [chloroplast] + 0.0266649 prot_G01748 [chloroplast] + 0.0144323 prot_P56761 [chloroplast] + 0.00342562 prot_P56779 [chloroplast] + 0.00150243 prot_P56781 [chloroplast] + 0.0025454 prot_P56782 [chloroplast] + 0.00239724 prot_P56790 [chloroplast] + 0.00163125 prot_P60129 [chloroplast] + 0.00139477 prot_P61839 [chloroplast] + 0.00161446 prot_P62095 [chloroplast] + 0.00152104 prot_P62100 [chloroplast] + 0.00138054 prot_P62109 [chloroplast] + 0.00172321 prot_P62113 [chloroplast] → O2, oxygen [chloroplast] + 4 H+, proton [thylakoidLumen] + 2 Plastoquinol-9 [chloroplast]
   Genes: ATSah_0_CG10040 and ATSah_0_CG10210 and ATSah_0_CG11090 and ATSah_0_CG11100 and ATSah_0_1G15510 and ATSah_0_1G42560 and ATSah_0_1G60130 and ATSah_0_1G70900 and ATSah_0_2G15380 and ATSah_0_2G30860 and ATSah_0_3G30240 and ATSah_0_4G14820 and ATSah_0_5G64760 and AtCg00070 and AtCg00080 and AtCg00220 and AtCg00270 and AtCg00300 and AtCg00550 and AtCg00560 and AtCg00570 and AtCg00580 and AtCg00690 and AtCg00700

1009. photosystem II (PSII_h_EXP_427), EC 1.10.3.9
   2 H2O, water [chloroplast] + 4 H+, proton [chloroplast] + 4 Photon [chloroplast] + 2 Plastoquinone-9 [chloroplast] + 0.0101535 prot_G00236 [chloroplast] + 0.00851752 prot_G00247 [chloroplast] + 0.0043989 prot_G00294 [chloroplast] + 0.00585607 prot_G00357 [chloroplast] + 0.00411388 prot_G00602 [chloroplast] + 0.00354605 prot_G00645 [chloroplast] + 0.00334461 prot_G00899 [chloroplast] + 0.00747528 prot_G01087 [chloroplast] + 0.0106338 prot_G01424 [chloroplast] + 0.0033811 prot_G01701 [chloroplast] + 0.0118793 prot_G01704 [chloroplast] + 0.0170967 prot_G01712 [chloroplast] + 0.0266649 prot_G01722 [chloroplast] + 0.0144323 prot_P56761 [chloroplast] + 0.00342562 prot_P56779 [chloroplast] + 0.00150243 prot_P56781 [chloroplast] + 0.0025454 prot_P56782 [chloroplast] + 0.00239724 prot_P56790 [chloroplast] + 0.00163125 prot_P60129 [chloroplast] + 0.00139477 prot_P61839 [chloroplast] + 0.00161446 prot_P62095 [chloroplast] + 0.00152104 prot_P62100 [chloroplast] + 0.00138054 prot_P62109 [chloroplast] + 0.00172321 prot_P62113 [chloroplast] → O2, oxygen [chloroplast] + 4 H+, proton [thylakoidLumen] + 2 Plastoquinol-9 [chloroplast]
   Genes: ATSah_0_CG10040 and ATSah_0_CG10620 and ATSah_0_CG10880 and ATSah_0_CG10890 and ATSah_0_1G15510 and ATSah_0_1G42560 and ATSah_0_1G60130 and ATSah_0_1G70900 and ATSah_0_2G15380 and ATSah_0_2G30860 and ATSah_0_3G30240 and ATSah_0_4G14820 and ATSah_0_5G64760 and AtCg00070 and AtCg00080 and AtCg00220 and AtCg00270 and AtCg00300 and AtCg00550 and AtCg00560 and AtCg00570 and AtCg00580 and AtCg00690 and AtCg00700

1010. photosystem II (PSII_h_EXP_428), EC 1.10.3.9
   2 H2O, water [chloroplast] + 4 H+, proton [chloroplast] + 4 Photon [chloroplast] + 2 Plastoquinone-9 [chloroplast] + 0.0101535 prot_G00236 [chloroplast] + 0.00851752 prot_G00247 [chloroplast] + 0.0043989 prot_G00294 [chloroplast] + 0.00585607 prot_G00357 [chloroplast] + 0.00411388 prot_G00602 [chloroplast] + 0.00354605 prot_G00645 [chloroplast] + 0.00334461 prot_G00899 [chloroplast] + 0.00747528 prot_G01087 [chloroplast] + 0.0106338 prot_G01424 [chloroplast] + 0.0170967 prot_G01637 [chloroplast] + 0.0115563 prot_G01681 [chloroplast] + 0.0033811 prot_G01701 [chloroplast] + 0.0266649 prot_G01748 [chloroplast] + 0.0144323 prot_P56761 [chloroplast] + 0.00342562 prot_P56779 [chloroplast] + 0.00150243 prot_P56781 [chloroplast] + 0.0025454 prot_P56782 [chloroplast] + 0.00239724 prot_P56790 [chloroplast] + 0.00163125 prot_P60129 [chloroplast] + 0.00139477 prot_P61839 [chloroplast] + 0.00161446 prot_P62095 [chloroplast] + 0.00152104 prot_P62100 [chloroplast] + 0.00138054 prot_P62109 [chloroplast] + 0.00172321 prot_P62113 [chloroplast] → O2, oxygen [chloroplast] + 4 H+, proton [thylakoidLumen] + 2 Plastoquinol-9 [chloroplast]
   Genes: ATSah_0_CG10210 and ATSah_0_CG10340 and ATSah_0_CG10890 and ATSah_0_CG10980 and ATSah_0_1G15510 and ATSah_0_1G42560 and ATSah_0_1G60130 and ATSah_0_1G70900 and ATSah_0_2G15380 and ATSah_0_2G30860 and ATSah_0_3G30240 and ATSah_0_4G14820 and ATSah_0_5G64760 and AtCg00070 and AtCg00080 and AtCg00220 and AtCg00270 and AtCg00300 and AtCg00550 and AtCg00560 and AtCg00570 and AtCg00580 and AtCg00690 and AtCg00700

1011. photosystem II (PSII_h_EXP_429), EC 1.10.3.9
   2 H2O, water [chloroplast] + 4 H+, proton [chloroplast] + 4 Photon [chloroplast] + 2 Plastoquinone-9 [chloroplast] + 0.0101535 prot_G00236 [chloroplast] + 0.00851752 prot_G00247 [chloroplast] + 0.0043989 prot_G00294 [chloroplast] + 0.00585607 prot_G00357 [chloroplast] + 0.00411388 prot_G00602 [chloroplast] + 0.00354605 prot_G00645 [chloroplast] + 0.00334461 prot_G00899 [chloroplast] + 0.00747528 prot_G01087 [chloroplast] + 0.0106338 prot_G01424 [chloroplast] + 0.0033811 prot_G01591 [chloroplast] + 0.0115563 prot_G01681 [chloroplast] + 0.0170967 prot_G01712 [chloroplast] + 0.0266649 prot_G01748 [chloroplast] + 0.0144323 prot_P56761 [chloroplast] + 0.00342562 prot_P56779 [chloroplast] + 0.00150243 prot_P56781 [chloroplast] + 0.0025454 prot_P56782 [chloroplast] + 0.00239724 prot_P56790 [chloroplast] + 0.00163125 prot_P60129 [chloroplast] + 0.00139477 prot_P61839 [chloroplast] + 0.00161446 prot_P62095 [chloroplast] + 0.00152104 prot_P62100 [chloroplast] + 0.00138054 prot_P62109 [chloroplast] + 0.00172321 prot_P62113 [chloroplast] → O2, oxygen [chloroplast] + 4 H+, proton [thylakoidLumen] + 2 Plastoquinol-9 [chloroplast]
   Genes: ATSah_0_CG10210 and ATSah_0_CG10340 and ATSah_0_CG10880 and ATSah_0_CG10990 and ATSah_0_1G15510 and ATSah_0_1G42560 and ATSah_0_1G60130 and ATSah_0_1G70900 and ATSah_0_2G15380 and ATSah_0_2G30860 and ATSah_0_3G30240 and ATSah_0_4G14820 and ATSah_0_5G64760 and AtCg00070 and AtCg00080 and AtCg00220 and AtCg00270 and AtCg00300 and AtCg00550 and AtCg00560 and AtCg00570 and AtCg00580 and AtCg00690 and AtCg00700

1012. photosystem II (PSII_h_EXP_43), EC 1.10.3.9
   2 H2O, water [chloroplast] + 4 H+, proton [chloroplast] + 4 Photon [chloroplast] + 2 Plastoquinone-9 [chloroplast] + 0.0101535 prot_G00236 [chloroplast] + 0.00851752 prot_G00247 [chloroplast] + 0.0043989 prot_G00294 [chloroplast] + 0.00585607 prot_G00357 [chloroplast] + 0.00411388 prot_G00602 [chloroplast] + 0.00354605 prot_G00645 [chloroplast] + 0.00334461 prot_G00899 [chloroplast] + 0.00721216 prot_G00996 [chloroplast] + 0.0106338 prot_G01424 [chloroplast] + 0.0033811 prot_G01591 [chloroplast] + 0.0266649 prot_G01623 [chloroplast] + 0.0170967 prot_G01712 [chloroplast] + 0.0118793 prot_G01719 [chloroplast] + 0.0144323 prot_P56761 [chloroplast] + 0.00342562 prot_P56779 [chloroplast] + 0.00150243 prot_P56781 [chloroplast] + 0.0025454 prot_P56782 [chloroplast] + 0.00239724 prot_P56790 [chloroplast] + 0.00163125 prot_P60129 [chloroplast] + 0.00139477 prot_P61839 [chloroplast] + 0.00161446 prot_P62095 [chloroplast] + 0.00152104 prot_P62100 [chloroplast] + 0.00138054 prot_P62109 [chloroplast] + 0.00172321 prot_P62113 [chloroplast] → O2, oxygen [chloroplast] + 4 H+, proton [thylakoidLumen] + 2 Plastoquinol-9 [chloroplast]
   Genes: ATSah_0_CG10560 and ATSah_0_CG10880 and ATSah_0_CG10990 and ATSah_0_CG11620 and ATSah_0_1G15510 and ATSah_0_1G42560 and ATSah_0_1G60130 and ATSah_0_1G70900 and ATSah_0_2G15380 and ATSah_0_2G30860 and ATSah_0_3G30240 and ATSah_0_4G29200 and ATSah_0_5G64760 and AtCg00070 and AtCg00080 and AtCg00220 and AtCg00270 and AtCg00300 and AtCg00550 and AtCg00560 and AtCg00570 and AtCg00580 and AtCg00690 and AtCg00700

1013. photosystem II (PSII_h_EXP_430), EC 1.10.3.9
   2 H2O, water [chloroplast] + 4 H+, proton [chloroplast] + 4 Photon [chloroplast] + 2 Plastoquinone-9 [chloroplast] + 0.0101535 prot_G00236 [chloroplast] + 0.00851752 prot_G00247 [chloroplast] + 0.0043989 prot_G00294 [chloroplast] + 0.00585607 prot_G00357 [chloroplast] + 0.00411388 prot_G00602 [chloroplast] + 0.00354605 prot_G00645 [chloroplast] + 0.00334461 prot_G00899 [chloroplast] + 0.00747528 prot_G01087 [chloroplast] + 0.0106338 prot_G01424 [chloroplast] + 0.0266649 prot_G01579 [chloroplast] + 0.0118793 prot_G01662 [chloroplast] + 0.0033811 prot_G01701 [chloroplast] + 0.0170967 prot_G01712 [chloroplast] + 0.0144323 prot_P56761 [chloroplast] + 0.00342562 prot_P56779 [chloroplast] + 0.00150243 prot_P56781 [chloroplast] + 0.0025454 prot_P56782 [chloroplast] + 0.00239724 prot_P56790 [chloroplast] + 0.00163125 prot_P60129 [chloroplast] + 0.00139477 prot_P61839 [chloroplast] + 0.00161446 prot_P62095 [chloroplast] + 0.00152104 prot_P62100 [chloroplast] + 0.00138054 prot_P62109 [chloroplast] + 0.00172321 prot_P62113 [chloroplast] → O2, oxygen [chloroplast] + 4 H+, proton [thylakoidLumen] + 2 Plastoquinol-9 [chloroplast]
   Genes: ATSah_0_CG10150 and ATSah_0_CG10480 and ATSah_0_CG10880 and ATSah_0_CG10890 and ATSah_0_1G15510 and ATSah_0_1G42560 and ATSah_0_1G60130 and ATSah_0_1G70900 and ATSah_0_2G15380 and ATSah_0_2G30860 and ATSah_0_3G30240 and ATSah_0_4G14820 and ATSah_0_5G64760 and AtCg00070 and AtCg00080 and AtCg00220 and AtCg00270 and AtCg00300 and AtCg00550 and AtCg00560 and AtCg00570 and AtCg00580 and AtCg00690 and AtCg00700

1014. photosystem II (PSII_h_EXP_431), EC 1.10.3.9
   2 H2O, water [chloroplast] + 4 H+, proton [chloroplast] + 4 Photon [chloroplast] + 2 Plastoquinone-9 [chloroplast] + 0.0101535 prot_G00236 [chloroplast] + 0.00851752 prot_G00247 [chloroplast] + 0.0043989 prot_G00294 [chloroplast] + 0.00585607 prot_G00357 [chloroplast] + 0.00411388 prot_G00602 [chloroplast] + 0.00354605 prot_G00645 [chloroplast] + 0.00334461 prot_G00899 [chloroplast] + 0.00747528 prot_G01087 [chloroplast] + 0.0106338 prot_G01424 [chloroplast] + 0.0266649 prot_G01579 [chloroplast] + 0.0170967 prot_G01637 [chloroplast] + 0.0033811 prot_G01701 [chloroplast] + 0.0118793 prot_G01704 [chloroplast] + 0.0144323 prot_P56761 [chloroplast] + 0.00342562 prot_P56779 [chloroplast] + 0.00150243 prot_P56781 [chloroplast] + 0.0025454 prot_P56782 [chloroplast] + 0.00239724 prot_P56790 [chloroplast] + 0.00163125 prot_P60129 [chloroplast] + 0.00139477 prot_P61839 [chloroplast] + 0.00161446 prot_P62095 [chloroplast] + 0.00152104 prot_P62100 [chloroplast] + 0.00138054 prot_P62109 [chloroplast] + 0.00172321 prot_P62113 [chloroplast] → O2, oxygen [chloroplast] + 4 H+, proton [thylakoidLumen] + 2 Plastoquinol-9 [chloroplast]
   Genes: ATSah_0_CG10040 and ATSah_0_CG10480 and ATSah_0_CG10890 and ATSah_0_CG10980 and ATSah_0_1G15510 and ATSah_0_1G42560 and ATSah_0_1G60130 and ATSah_0_1G70900 and ATSah_0_2G15380 and ATSah_0_2G30860 and ATSah_0_3G30240 and ATSah_0_4G14820 and ATSah_0_5G64760 and AtCg00070 and AtCg00080 and AtCg00220 and AtCg00270 and AtCg00300 and AtCg00550 and AtCg00560 and AtCg00570 and AtCg00580 and AtCg00690 and AtCg00700

1015. photosystem II (PSII_h_EXP_432), EC 1.10.3.9
   2 H2O, water [chloroplast] + 4 H+, proton [chloroplast] + 4 Photon [chloroplast] + 2 Plastoquinone-9 [chloroplast] + 0.0101535 prot_G00236 [chloroplast] + 0.00851752 prot_G00247 [chloroplast] + 0.0043989 prot_G00294 [chloroplast] + 0.00585607 prot_G00357 [chloroplast] + 0.00411388 prot_G00602 [chloroplast] + 0.00354605 prot_G00645 [chloroplast] + 0.00334461 prot_G00899 [chloroplast] + 0.00747528 prot_G01087 [chloroplast] + 0.0106338 prot_G01424 [chloroplast] + 0.0266649 prot_G01579 [chloroplast] + 0.0033811 prot_G01591 [chloroplast] + 0.0118793 prot_G01704 [chloroplast] + 0.0170967 prot_G01712 [chloroplast] + 0.0144323 prot_P56761 [chloroplast] + 0.00342562 prot_P56779 [chloroplast] + 0.00150243 prot_P56781 [chloroplast] + 0.0025454 prot_P56782 [chloroplast] + 0.00239724 prot_P56790 [chloroplast] + 0.00163125 prot_P60129 [chloroplast] + 0.00139477 prot_P61839 [chloroplast] + 0.00161446 prot_P62095 [chloroplast] + 0.00152104 prot_P62100 [chloroplast] + 0.00138054 prot_P62109 [chloroplast] + 0.00172321 prot_P62113 [chloroplast] → O2, oxygen [chloroplast] + 4 H+, proton [thylakoidLumen] + 2 Plastoquinol-9 [chloroplast]
   Genes: ATSah_0_CG10040 and ATSah_0_CG10480 and ATSah_0_CG10880 and ATSah_0_CG10990 and ATSah_0_1G15510 and ATSah_0_1G42560 and ATSah_0_1G60130 and ATSah_0_1G70900 and ATSah_0_2G15380 and ATSah_0_2G30860 and ATSah_0_3G30240 and ATSah_0_4G14820 and ATSah_0_5G64760 and AtCg00070 and AtCg00080 and AtCg00220 and AtCg00270 and AtCg00300 and AtCg00550 and AtCg00560 and AtCg00570 and AtCg00580 and AtCg00690 and AtCg00700

1016. photosystem II (PSII_h_EXP_433), EC 1.10.3.9
   2 H2O, water [chloroplast] + 4 H+, proton [chloroplast] + 4 Photon [chloroplast] + 2 Plastoquinone-9 [chloroplast] + 0.0101535 prot_G00236 [chloroplast] + 0.00851752 prot_G00247 [chloroplast] + 0.0043989 prot_G00294 [chloroplast] + 0.00585607 prot_G00357 [chloroplast] + 0.00411388 prot_G00602 [chloroplast] + 0.00354605 prot_G00645 [chloroplast] + 0.00334461 prot_G00899 [chloroplast] + 0.00747528 prot_G01087 [chloroplast] + 0.0106338 prot_G01424 [chloroplast] + 0.0266649 prot_G01623 [chloroplast] + 0.0033811 prot_G01701 [chloroplast] + 0.0118793 prot_G01704 [chloroplast] + 0.0170967 prot_G01712 [chloroplast] + 0.0144323 prot_P56761 [chloroplast] + 0.00342562 prot_P56779 [chloroplast] + 0.00150243 prot_P56781 [chloroplast] + 0.0025454 prot_P56782 [chloroplast] + 0.00239724 prot_P56790 [chloroplast] + 0.00163125 prot_P60129 [chloroplast] + 0.00139477 prot_P61839 [chloroplast] + 0.00161446 prot_P62095 [chloroplast] + 0.00152104 prot_P62100 [chloroplast] + 0.00138054 prot_P62109 [chloroplast] + 0.00172321 prot_P62113 [chloroplast] → O2, oxygen [chloroplast] + 4 H+, proton [thylakoidLumen] + 2 Plastoquinol-9 [chloroplast]
   Genes: ATSah_0_CG10040 and ATSah_0_CG10560 and ATSah_0_CG10880 and ATSah_0_CG10890 and ATSah_0_1G15510 and ATSah_0_1G42560 and ATSah_0_1G60130 and ATSah_0_1G70900 and ATSah_0_2G15380 and ATSah_0_2G30860 and ATSah_0_3G30240 and ATSah_0_4G14820 and ATSah_0_5G64760 and AtCg00070 and AtCg00080 and AtCg00220 and AtCg00270 and AtCg00300 and AtCg00550 and AtCg00560 and AtCg00570 and AtCg00580 and AtCg00690 and AtCg00700

1017. photosystem II (PSII_h_EXP_434), EC 1.10.3.9
   2 H2O, water [chloroplast] + 4 H+, proton [chloroplast] + 4 Photon [chloroplast] + 2 Plastoquinone-9 [chloroplast] + 0.0101535 prot_G00236 [chloroplast] + 0.00851752 prot_G00247 [chloroplast] + 0.0043989 prot_G00294 [chloroplast] + 0.00585607 prot_G00357 [chloroplast] + 0.00411388 prot_G00602 [chloroplast] + 0.00354605 prot_G00645 [chloroplast] + 0.00334461 prot_G00899 [chloroplast] + 0.00747528 prot_G01087 [chloroplast] + 0.0106338 prot_G01424 [chloroplast] + 0.0170967 prot_G01606 [chloroplast] + 0.0118793 prot_G01662 [chloroplast] + 0.0033811 prot_G01701 [chloroplast] + 0.0266649 prot_G01748 [chloroplast] + 0.0144323 prot_P56761 [chloroplast] + 0.00342562 prot_P56779 [chloroplast] + 0.00150243 prot_P56781 [chloroplast] + 0.0025454 prot_P56782 [chloroplast] + 0.00239724 prot_P56790 [chloroplast] + 0.00163125 prot_P60129 [chloroplast] + 0.00139477 prot_P61839 [chloroplast] + 0.00161446 prot_P62095 [chloroplast] + 0.00152104 prot_P62100 [chloroplast] + 0.00138054 prot_P62109 [chloroplast] + 0.00172321 prot_P62113 [chloroplast] → O2, oxygen [chloroplast] + 4 H+, proton [thylakoidLumen] + 2 Plastoquinol-9 [chloroplast]
   Genes: ATSah_0_CG10150 and ATSah_0_CG10210 and ATSah_0_CG10890 and ATSah_0_CG11090 and ATSah_0_1G15510 and ATSah_0_1G42560 and ATSah_0_1G60130 and ATSah_0_1G70900 and ATSah_0_2G15380 and ATSah_0_2G30860 and ATSah_0_3G30240 and ATSah_0_4G14820 and ATSah_0_5G64760 and AtCg00070 and AtCg00080 and AtCg00220 and AtCg00270 and AtCg00300 and AtCg00550 and AtCg00560 and AtCg00570 and AtCg00580 and AtCg00690 and AtCg00700

1018. photosystem II (PSII_h_EXP_435), EC 1.10.3.9
   2 H2O, water [chloroplast] + 4 H+, proton [chloroplast] + 4 Photon [chloroplast] + 2 Plastoquinone-9 [chloroplast] + 0.0101535 prot_G00236 [chloroplast] + 0.00851752 prot_G00247 [chloroplast] + 0.0043989 prot_G00294 [chloroplast] + 0.00585607 prot_G00357 [chloroplast] + 0.00411388 prot_G00602 [chloroplast] + 0.00354605 prot_G00645 [chloroplast] + 0.00334461 prot_G00899 [chloroplast] + 0.00747528 prot_G01087 [chloroplast] + 0.0106338 prot_G01424 [chloroplast] + 0.0118793 prot_G01662 [chloroplast] + 0.0033811 prot_G01673 [chloroplast] + 0.0170967 prot_G01712 [chloroplast] + 0.0266649 prot_G01748 [chloroplast] + 0.0144323 prot_P56761 [chloroplast] + 0.00342562 prot_P56779 [chloroplast] + 0.00150243 prot_P56781 [chloroplast] + 0.0025454 prot_P56782 [chloroplast] + 0.00239724 prot_P56790 [chloroplast] + 0.00163125 prot_P60129 [chloroplast] + 0.00139477 prot_P61839 [chloroplast] + 0.00161446 prot_P62095 [chloroplast] + 0.00152104 prot_P62100 [chloroplast] + 0.00138054 prot_P62109 [chloroplast] + 0.00172321 prot_P62113 [chloroplast] → O2, oxygen [chloroplast] + 4 H+, proton [thylakoidLumen] + 2 Plastoquinol-9 [chloroplast]
   Genes: ATSah_0_CG10150 and ATSah_0_CG10210 and ATSah_0_CG10880 and ATSah_0_CG11100 and ATSah_0_1G15510 and ATSah_0_1G42560 and ATSah_0_1G60130 and ATSah_0_1G70900 and ATSah_0_2G15380 and ATSah_0_2G30860 and ATSah_0_3G30240 and ATSah_0_4G14820 and ATSah_0_5G64760 and AtCg00070 and AtCg00080 and AtCg00220 and AtCg00270 and AtCg00300 and AtCg00550 and AtCg00560 and AtCg00570 and AtCg00580 and AtCg00690 and AtCg00700

1019. photosystem II (PSII_h_EXP_436), EC 1.10.3.9
   2 H2O, water [chloroplast] + 4 H+, proton [chloroplast] + 4 Photon [chloroplast] + 2 Plastoquinone-9 [chloroplast] + 0.0101535 prot_G00236 [chloroplast] + 0.00851752 prot_G00247 [chloroplast] + 0.0043989 prot_G00294 [chloroplast] + 0.00585607 prot_G00357 [chloroplast] + 0.00411388 prot_G00602 [chloroplast] + 0.00354605 prot_G00645 [chloroplast] + 0.00334461 prot_G00899 [chloroplast] + 0.00747528 prot_G01087 [chloroplast] + 0.0106338 prot_G01424 [chloroplast] + 0.0033811 prot_G01591 [chloroplast] + 0.0170967 prot_G01637 [chloroplast] + 0.0118793 prot_G01662 [chloroplast] + 0.0266649 prot_G01748 [chloroplast] + 0.0144323 prot_P56761 [chloroplast] + 0.00342562 prot_P56779 [chloroplast] + 0.00150243 prot_P56781 [chloroplast] + 0.0025454 prot_P56782 [chloroplast] + 0.00239724 prot_P56790 [chloroplast] + 0.00163125 prot_P60129 [chloroplast] + 0.00139477 prot_P61839 [chloroplast] + 0.00161446 prot_P62095 [chloroplast] + 0.00152104 prot_P62100 [chloroplast] + 0.00138054 prot_P62109 [chloroplast] + 0.00172321 prot_P62113 [chloroplast] → O2, oxygen [chloroplast] + 4 H+, proton [thylakoidLumen] + 2 Plastoquinol-9 [chloroplast]
   Genes: ATSah_0_CG10150 and ATSah_0_CG10210 and ATSah_0_CG10980 and ATSah_0_CG10990 and ATSah_0_1G15510 and ATSah_0_1G42560 and ATSah_0_1G60130 and ATSah_0_1G70900 and ATSah_0_2G15380 and ATSah_0_2G30860 and ATSah_0_3G30240 and ATSah_0_4G14820 and ATSah_0_5G64760 and AtCg00070 and AtCg00080 and AtCg00220 and AtCg00270 and AtCg00300 and AtCg00550 and AtCg00560 and AtCg00570 and AtCg00580 and AtCg00690 and AtCg00700

1020. photosystem II (PSII_h_EXP_437), EC 1.10.3.9
   2 H2O, water [chloroplast] + 4 H+, proton [chloroplast] + 4 Photon [chloroplast] + 2 Plastoquinone-9 [chloroplast] + 0.0101535 prot_G00236 [chloroplast] + 0.00851752 prot_G00247 [chloroplast] + 0.0043989 prot_G00294 [chloroplast] + 0.00585607 prot_G00357 [chloroplast] + 0.00411388 prot_G00602 [chloroplast] + 0.00354605 prot_G00645 [chloroplast] + 0.00334461 prot_G00899 [chloroplast] + 0.00747528 prot_G01087 [chloroplast] + 0.0106338 prot_G01424 [chloroplast] + 0.0033811 prot_G01591 [chloroplast] + 0.0170967 prot_G01606 [chloroplast] + 0.0118793 prot_G01704 [chloroplast] + 0.0266649 prot_G01748 [chloroplast] + 0.0144323 prot_P56761 [chloroplast] + 0.00342562 prot_P56779 [chloroplast] + 0.00150243 prot_P56781 [chloroplast] + 0.0025454 prot_P56782 [chloroplast] + 0.00239724 prot_P56790 [chloroplast] + 0.00163125 prot_P60129 [chloroplast] + 0.00139477 prot_P61839 [chloroplast] + 0.00161446 prot_P62095 [chloroplast] + 0.00152104 prot_P62100 [chloroplast] + 0.00138054 prot_P62109 [chloroplast] + 0.00172321 prot_P62113 [chloroplast] → O2, oxygen [chloroplast] + 4 H+, proton [thylakoidLumen] + 2 Plastoquinol-9 [chloroplast]
   Genes: ATSah_0_CG10040 and ATSah_0_CG10210 and ATSah_0_CG10990 and ATSah_0_CG11090 and ATSah_0_1G15510 and ATSah_0_1G42560 and ATSah_0_1G60130 and ATSah_0_1G70900 and ATSah_0_2G15380 and ATSah_0_2G30860 and ATSah_0_3G30240 and ATSah_0_4G14820 and ATSah_0_5G64760 and AtCg00070 and AtCg00080 and AtCg00220 and AtCg00270 and AtCg00300 and AtCg00550 and AtCg00560 and AtCg00570 and AtCg00580 and AtCg00690 and AtCg00700

1021. photosystem II (PSII_h_EXP_438), EC 1.10.3.9
   2 H2O, water [chloroplast] + 4 H+, proton [chloroplast] + 4 Photon [chloroplast] + 2 Plastoquinone-9 [chloroplast] + 0.0101535 prot_G00236 [chloroplast] + 0.00851752 prot_G00247 [chloroplast] + 0.0043989 prot_G00294 [chloroplast] + 0.00585607 prot_G00357 [chloroplast] + 0.00411388 prot_G00602 [chloroplast] + 0.00354605 prot_G00645 [chloroplast] + 0.00334461 prot_G00899 [chloroplast] + 0.00747528 prot_G01087 [chloroplast] + 0.0106338 prot_G01424 [chloroplast] + 0.0170967 prot_G01637 [chloroplast] + 0.0033811 prot_G01673 [chloroplast] + 0.0118793 prot_G01704 [chloroplast] + 0.0266649 prot_G01748 [chloroplast] + 0.0144323 prot_P56761 [chloroplast] + 0.00342562 prot_P56779 [chloroplast] + 0.00150243 prot_P56781 [chloroplast] + 0.0025454 prot_P56782 [chloroplast] + 0.00239724 prot_P56790 [chloroplast] + 0.00163125 prot_P60129 [chloroplast] + 0.00139477 prot_P61839 [chloroplast] + 0.00161446 prot_P62095 [chloroplast] + 0.00152104 prot_P62100 [chloroplast] + 0.00138054 prot_P62109 [chloroplast] + 0.00172321 prot_P62113 [chloroplast] → O2, oxygen [chloroplast] + 4 H+, proton [thylakoidLumen] + 2 Plastoquinol-9 [chloroplast]
   Genes: ATSah_0_CG10040 and ATSah_0_CG10210 and ATSah_0_CG10980 and ATSah_0_CG11100 and ATSah_0_1G15510 and ATSah_0_1G42560 and ATSah_0_1G60130 and ATSah_0_1G70900 and ATSah_0_2G15380 and ATSah_0_2G30860 and ATSah_0_3G30240 and ATSah_0_4G14820 and ATSah_0_5G64760 and AtCg00070 and AtCg00080 and AtCg00220 and AtCg00270 and AtCg00300 and AtCg00550 and AtCg00560 and AtCg00570 and AtCg00580 and AtCg00690 and AtCg00700

1022. photosystem II (PSII_h_EXP_439), EC 1.10.3.9
   2 H2O, water [chloroplast] + 4 H+, proton [chloroplast] + 4 Photon [chloroplast] + 2 Plastoquinone-9 [chloroplast] + 0.0101535 prot_G00236 [chloroplast] + 0.00851752 prot_G00247 [chloroplast] + 0.0043989 prot_G00294 [chloroplast] + 0.00585607 prot_G00357 [chloroplast] + 0.00411388 prot_G00602 [chloroplast] + 0.00354605 prot_G00645 [chloroplast] + 0.00334461 prot_G00899 [chloroplast] + 0.00747528 prot_G01087 [chloroplast] + 0.0106338 prot_G01424 [chloroplast] + 0.0115563 prot_G01681 [chloroplast] + 0.0033811 prot_G01701 [chloroplast] + 0.0170967 prot_G01712 [chloroplast] + 0.0266649 prot_G01748 [chloroplast] + 0.0144323 prot_P56761 [chloroplast] + 0.00342562 prot_P56779 [chloroplast] + 0.00150243 prot_P56781 [chloroplast] + 0.0025454 prot_P56782 [chloroplast] + 0.00239724 prot_P56790 [chloroplast] + 0.00163125 prot_P60129 [chloroplast] + 0.00139477 prot_P61839 [chloroplast] + 0.00161446 prot_P62095 [chloroplast] + 0.00152104 prot_P62100 [chloroplast] + 0.00138054 prot_P62109 [chloroplast] + 0.00172321 prot_P62113 [chloroplast] → O2, oxygen [chloroplast] + 4 H+, proton [thylakoidLumen] + 2 Plastoquinol-9 [chloroplast]
   Genes: ATSah_0_CG10210 and ATSah_0_CG10340 and ATSah_0_CG10880 and ATSah_0_CG10890 and ATSah_0_1G15510 and ATSah_0_1G42560 and ATSah_0_1G60130 and ATSah_0_1G70900 and ATSah_0_2G15380 and ATSah_0_2G30860 and ATSah_0_3G30240 and ATSah_0_4G14820 and ATSah_0_5G64760 and AtCg00070 and AtCg00080 and AtCg00220 and AtCg00270 and AtCg00300 and AtCg00550 and AtCg00560 and AtCg00570 and AtCg00580 and AtCg00690 and AtCg00700

1023. photosystem II (PSII_h_EXP_44), EC 1.10.3.9
   2 H2O, water [chloroplast] + 4 H+, proton [chloroplast] + 4 Photon [chloroplast] + 2 Plastoquinone-9 [chloroplast] + 0.0101535 prot_G00236 [chloroplast] + 0.00851752 prot_G00247 [chloroplast] + 0.0043989 prot_G00294 [chloroplast] + 0.00585607 prot_G00357 [chloroplast] + 0.00411388 prot_G00602 [chloroplast] + 0.00354605 prot_G00645 [chloroplast] + 0.00334461 prot_G00899 [chloroplast] + 0.00721216 prot_G00996 [chloroplast] + 0.0106338 prot_G01424 [chloroplast] + 0.0170967 prot_G01606 [chloroplast] + 0.0118793 prot_G01693 [chloroplast] + 0.0033811 prot_G01701 [chloroplast] + 0.0266649 prot_G01722 [chloroplast] + 0.0144323 prot_P56761 [chloroplast] + 0.00342562 prot_P56779 [chloroplast] + 0.00150243 prot_P56781 [chloroplast] + 0.0025454 prot_P56782 [chloroplast] + 0.00239724 prot_P56790 [chloroplast] + 0.00163125 prot_P60129 [chloroplast] + 0.00139477 prot_P61839 [chloroplast] + 0.00161446 prot_P62095 [chloroplast] + 0.00152104 prot_P62100 [chloroplast] + 0.00138054 prot_P62109 [chloroplast] + 0.00172321 prot_P62113 [chloroplast] → O2, oxygen [chloroplast] + 4 H+, proton [thylakoidLumen] + 2 Plastoquinol-9 [chloroplast]
   Genes: ATSah_0_CG10620 and ATSah_0_CG10890 and ATSah_0_CG11090 and ATSah_0_CG11420 and ATSah_0_1G15510 and ATSah_0_1G42560 and ATSah_0_1G60130 and ATSah_0_1G70900 and ATSah_0_2G15380 and ATSah_0_2G30860 and ATSah_0_3G30240 and ATSah_0_4G29200 and ATSah_0_5G64760 and AtCg00070 and AtCg00080 and AtCg00220 and AtCg00270 and AtCg00300 and AtCg00550 and AtCg00560 and AtCg00570 and AtCg00580 and AtCg00690 and AtCg00700